AGORA2 Escherichia coli KTE137: Purine synthesis
Organism: Escherichia coli KTE137
13 reactions and 14 genes.

1. adenylsuccinate lyase, EC 4.3.2.2
   N6-(1,2-Dicarboxyethyl)-AMP <-> AMP + Fumarate  (cytosol)
   Genes: (WIY_RS17505 or WP_000423742.1) or (WP_000423742.1 or WIY_RS17505)
   Rhea 16856; KEGG R01083; MetaNetX MNXR95493

2. adenylosuccinate lyase, EC 4.3.2.2
   (S)-2-[5-Amino-1-(5-phospho-D-ribosyl)imidazole-4-carboxamido]succinate <-> 5-Amino-1-(5-Phospho-D-ribosyl)imidazole-4-carboxamide + Fumarate  (cytosol)
   Genes: (WIY_RS17505 or WP_000423742.1) or (WP_000423742.1 or WIY_RS17505)
   MetaNetX MNXR95494

3. Phosphoribosylaminoimidazolecarboxamide Formyltransferase, EC 2.1.2.3
   10-Formyltetrahydrofolate + 5-Amino-1-(5-Phospho-D-ribosyl)imidazole-4-carboxamide <-> 5-Formamido-1-(5-phospho-D-ribosyl)imidazole-4-carboxamide + 5,6,7,8-Tetrahydrofolate  (cytosol)
   Genes: 1169387.3.4322_12.peg
   Rhea 22195; KEGG R04560; MetaNetX MNXR95639

4. IMP Cyclohydrolase, EC 2.1.2.3, 3.5.4.10
   H2O + IMP <-> 5-Formamido-1-(5-phospho-D-ribosyl)imidazole-4-carboxamide  (cytosol)
   Genes: 1169387.3.4322_12.peg
   Rhea 18448; KEGG R01127; MetaNetX MNXR100783

5. Glutamine Phosphoribosyldiphosphate Amidotransferase, EC 2.4.2.14
   L-glutamine + H2O + 5-Phospho-alpha-D-ribose 1-diphosphate -> L-glutamate + Diphosphate + 5-Phospho-beta-D-ribosylamine  (cytosol)
   Genes: 1169387.3.2491.peg
   Rhea 14908; KEGG R01072; MetaNetX MNXR100287

6. phosphoribosylglycinamide synthetase, EC 6.3.4.13
   ATP + Glycine + 5-Phospho-beta-D-ribosylamine -> ADP + N1-(5-Phospho-D-ribosyl)glycinamide + H+ + phosphate  (cytosol)
   Genes: 1169387.3.4321.peg
   MetaNetX MNXR69784

7. phosphoribosylglycinamide formyltransferase, irreversible, EC 2.1.2.2
   10-Formyltetrahydrofolate + N1-(5-Phospho-D-ribosyl)glycinamide -> N2-Formyl-N1-(5-phospho-D-ribosyl)glycinamide + H+ + 5,6,7,8-Tetrahydrofolate  (cytosol)
   Genes: 1169387.3.2647_3.peg
   MetaNetX MNXR2551

8. Phosphoribosylformylglycinamidine Synthase, EC 6.3.5.3
   ATP + N2-Formyl-N1-(5-phospho-D-ribosyl)glycinamide + L-glutamine + H2O -> ADP + 2-(Formamido)-N1-(5-phospho-D-ribosyl)acetamidine + L-glutamate + H+ + phosphate  (cytosol)
   Genes: 1169387.3.2750_5_6.peg or 1169387.3.2750_5_6.peg
   MetaNetX MNXR103165

9. phosphoribosylaminoimidazole synthase, EC 6.3.3.1
   ATP + 2-(Formamido)-N1-(5-phospho-D-ribosyl)acetamidine -> ADP + 5-amino-1-(5-phospho-D-ribosyl)imidazole + 2 H+ + phosphate  (cytosol)
   Genes: 1169387.3.2646_8.peg
   MetaNetX MNXR103157

10. Phosphoribosylaminoimidazole carboxylase, EC 4.1.1.21
   5-amino-1-(5-phospho-D-ribosyl)imidazole + ATP + Bicarbonate -> 5-amino-1-(5-phospho-D-ribosyl)imidazole-4-carboxylate + ADP + H+ + phosphate  (cytosol)
   Genes: 1169387.3.582_9.peg or 1169387.3.583_22.peg
   MetaNetX MNXR79878

11. phosphoribosylaminoimidazolesuccinocarboxamide synthase, EC 6.3.2.6
   5-amino-1-(5-phospho-D-ribosyl)imidazole-4-carboxylate + L-aspartate + ATP -> (S)-2-[5-Amino-1-(5-phospho-D-ribosyl)imidazole-4-carboxamido]succinate + ADP + H+ + phosphate  (cytosol)
   Genes: 1169387.3.2634_10.peg
   MetaNetX MNXR103158

12. GAR transformylase-T, EC 2.1.2.-
   ATP + Formate + N1-(5-Phospho-D-ribosyl)glycinamide -> ADP + N2-Formyl-N1-(5-phospho-D-ribosyl)glycinamide + H+ + phosphate  (cytosol)
   Genes: WIY_RS14370 or WP_000173466.1
   MetaNetX MNXR2552

13. Insosine Kinase, EC 2.7.1.73
   ATP + Inosine -> ADP + H+ + IMP  (cytosol)
   Genes: WIY_RS20700
   Rhea 21143; KEGG R01131; MetaNetX MNXR100845

Genes: WIY_RS17505, WP_000423742.1, 1169387.3.4322_12.peg, 1169387.3.582_9.peg, 1169387.3.583_22.peg, 1169387.3.2647_3.peg, WIY_RS14370, WP_000173466.1, 1169387.3.2491.peg, WIY_RS20700, 1169387.3.4321.peg, 1169387.3.2646_8.peg, 1169387.3.2634_10.peg, 1169387.3.2750_5_6.peg